One subsystem of EMBL GEMs Fusobacterium massiliense Marseille P2749, a genome-scale metabolic model of Fusobacterium massiliense Marseille P2749: 61 reactions and 25 genes.
The model file names no subsystems; reactions are grouped by the subsystem or pathway that their identifiers have in BiGG, VMH, KEGG or MetaCyc, so a group may be only a fragment of its pathway.

reaction | equation | compartment | EC | gene rule | PMID
Adenylate kinase | AMP + ATP <-> 2 ADP | cytosol | 2.7.4.3 | WP_074017304.1 | -
Adentylate kinase (GTP) | AMP + GTP <-> ADP + GDP | cytosol | 2.7.4.4 | WP_074017304.1 | -
Adentylate kinase (ITP) | AMP + ITP <-> ADP + IDP | cytosol | - | WP_074017304.1 | -
Adenosine kinase | Adenosine + ATP -> ADP + AMP + H+ | cytosol | 2.7.1.74 | WP_074017304.1 | -
ADPribose diphosphatase | ADPribose + H2O -> AMP + 2 H+ + Alpha-D-Ribose 5-phosphate | cytosol | 3.6.1.13 | WP_074015860.1 or WP_074016537.1 or WP_074016800.1 | -
Cytidylate kinase (CMP) | ATP + CMP <-> ADP + CDP | cytosol | 2.7.4.25 | WP_074016651.1 | -
Nucleoside-diphosphate kinase (ATP:CDP) | ATP + CDP <-> ADP + CTP | cytosol | 2.7.4.6 | WP_074017304.1 | -
Nucleoside-triphosphatase (CTP) | CTP + H2O -> CDP + H+ + Phosphate | cytosol | 3.6.1.5 | WP_074017004.1 | -
Ribonucleoside-diphosphate reductase (CDP) | CDP + Reduced thioredoxin -> DCDP + H2O + Oxidized thioredoxin | cytosol | 1.17.4.1 | WP_074015882.1 or (WP_074016088.1 and WP_074016212.1) | -
Cytidylate kinase (dCMP) | ATP + DCMP <-> ADP + DCDP | cytosol | 2.7.4.25 | WP_074016651.1 | -
Nucleoside-diphosphate kinase (ATP:dCDP) | ATP + DCDP <-> ADP + DCTP | cytosol | 2.7.4.6 | WP_074017304.1 | -
Ribonucleoside triphosphate reductase  CTP | CTP + Reduced thioredoxin -> DCTP + H2O + Oxidized thioredoxin | cytosol | 1.17.4.2 | WP_074017117.1 | -
Ribonucleoside-triphosphate reductase (CTP) (flavodoxin) | CTP + Flavodoxin (reduced) - obsolete -> DCTP + H2O + Flavodoxin (oxidized) - obsolete | cytosol | - | WP_074016967.1 and WP_074017117.1 | -
Ribonucleoside-triphosphate reductase (CTP) (flavodoxin) | CTP + 2 Flavodoxin reduced + 2 H+ -> DCTP + 2 Flavodoxin semi oxidized + H2O | cytosol | - | WP_074016967.1 and WP_074017117.1 | -
Deoxyadenosine deaminase | Deoxyadenosine + H+ + H2O -> Deoxyinosine + Ammonium | cytosol | 3.5.4.4 | - | -
Purine-nucleoside phosphorylase (Deoxyinosine) | Deoxyinosine + Phosphate <-> 2-Deoxy-D-ribose 1-phosphate + Hypoxanthine | cytosol | 2.4.2.4 | WP_074015905.1 | -
Purine-nucleoside phosphorylase (Deoxyadenosine) | Deoxyadenosine + Phosphate <-> 2-Deoxy-D-ribose 1-phosphate + Adenine | cytosol | 2.4.2.1 | WP_074015905.1 | -
Purine-nucleoside phosphorylase (Deoxyguanosine) | Deoxyguanosine + Phosphate <-> 2-Deoxy-D-ribose 1-phosphate + Guanine | cytosol | 2.4.2.4 | WP_074015905.1 | -
Guanine phosphoribosyltransferase | Guanine + 5-Phospho-alpha-D-ribose 1-diphosphate -> GMP + Diphosphate | cytosol | 2.4.2.8 | WP_074015797.1 or WP_074016363.1 or WP_074017069.1 | -
Guanylate kinase (GMP:ATP) | ATP + GMP <-> ADP + GDP | cytosol | 2.7.4.8 | WP_074016290.1 | -
Purine-nucleoside phosphorylase (Guanosine) | Guanosine + Phosphate <-> Guanine + Alpha-D-Ribose 1-phosphate | cytosol | 2.4.2.15 | WP_074015905.1 | -
Purine-nucleoside phosphorylase (Adenosine) | Adenosine + Phosphate <-> Adenine + Alpha-D-Ribose 1-phosphate | cytosol | 2.4.2.1 | WP_074015905.1 | -
Adenine phosphoribosyltransferase | Adenine + 5-Phospho-alpha-D-ribose 1-diphosphate -> AMP + Diphosphate | cytosol | 2.4.2.8 | WP_074015797.1 or WP_074016363.1 | -
Purine-nucleoside phosphorylase (Inosine) | Inosine + Phosphate <-> Hypoxanthine + Alpha-D-Ribose 1-phosphate | cytosol | 2.4.2.15 | WP_074015905.1 | -
Hypoxanthine phosphoribosyltransferase (Hypoxanthine) | Hypoxanthine + 5-Phospho-alpha-D-ribose 1-diphosphate -> IMP + Diphosphate | cytosol | 2.4.2.8 | WP_074017069.1 | -
Purine-nucleoside phosphorylase (Xanthosine) | Phosphate + Xanthosine <-> Alpha-D-Ribose 1-phosphate + Xanthine | cytosol | 2.4.2.1 | WP_074015905.1 | -
Deoxyadenylate kinase | ATP + DAMP <-> ADP + DADP | cytosol | 2.7.4.3 | WP_074016334.1 or WP_074017304.1 | -
Nucleoside-diphosphate kinase (ATP:dADP) | ATP + DADP <-> ADP + DATP | cytosol | 2.7.4.6 | WP_074017304.1 | -
DATP amine hydrolysis (spontaneous) | DATP + H+ + H2O -> DITP + Ammonium | cytosol | - | none (spontaneous) | -
Nucleoside triphosphate pyrophosphorylase (ditp) | DITP + H2O -> DIMP + H+ + Diphosphate | cytosol | 3.6.1.66 | WP_074017239.1 | -
5'-nucleotidase (dIMP) | DIMP + H2O -> Deoxyinosine + Phosphate | cytosol | - | - | -
Deoxyguanylate kinase (dGMP:ATP) | ATP + DGMP <-> ADP + DGDP | cytosol | 2.7.4.8 | WP_074016290.1 | -
Nucleoside-diphosphate kinase (ATP:dGDP) | ATP + DGDP <-> ADP + DGTP | cytosol | 2.7.4.6 | WP_074017304.1 | -
GTP amine hydrolysis (spontaneous) | GTP + H+ + H2O -> Ammonium + XTP | cytosol | - | none (spontaneous) | -
Nucleoside triphosphate pyrophosphorylase (xtp) | H2O + XTP -> H+ + Diphosphate + Xanthosine 5'-phosphate | cytosol | 3.6.1.66 | WP_074017239.1 | -
Insosine kinase | ATP + Inosine -> ADP + H+ + IMP | cytosol | 2.7.1.73 | - | -
Nucleoside-diphosphate kinase (ATP:GDP) | ATP + GDP <-> ADP + GTP | cytosol | 2.7.4.6 | WP_074017304.1 | -
Nucleoside-diphosphate kinase (ATP:UDP) | ATP + UDP <-> ADP + UTP | cytosol | 2.7.4.6 | WP_074017304.1 | -
Ribonucleoside triphosphate reductase  UTP | Reduced thioredoxin + UTP -> DUTP + H2O + Oxidized thioredoxin | cytosol | 1.17.4.2 | WP_074017117.1 | -
DUTP diphosphatase | DUTP + H2O -> DUMP + H+ + Diphosphate | cytosol | 3.6.1.23 | WP_074016819.1 | -
Thymidylate synthase | DUMP + 5,10-Methylenetetrahydrofolate -> 7,8-Dihydrofolate + DTMP | cytosol | 2.1.1.45 | WP_074016337.1 | -
DTMP kinase | ATP + DTMP <-> ADP + DTDP | cytosol | 2.7.4.9 | WP_074016120.1 | -
Nucleoside-diphosphate kinase (ATP:dTDP) | ATP + DTDP <-> ADP + DTTP | cytosol | 2.7.4.6 | WP_074017304.1 | -
Uridylate kinase (dUMP) | ATP + DUMP <-> ADP + DUDP | cytosol | 2.7.4.9 | WP_074016230.1 or WP_074016651.1 | -
Nucleoside-diphosphate kinase (ATP:dUDP) | ATP + DUDP <-> ADP + DUTP | cytosol | 2.7.4.6 | WP_074017304.1 | -
Ribonucleoside-triphosphate reductase (UTP) (flavodoxin) | UTP + Flavodoxin (reduced) - obsolete -> DUTP + H2O + Flavodoxin (oxidized) - obsolete | cytosol | - | WP_074016967.1 and WP_074017117.1 | -
Ribonucleoside-triphosphate reductase (UTP) (flavodoxin) | 2 Flavodoxin reduced + 2 H+ + UTP -> DUTP + 2 Flavodoxin semi oxidized + H2O | cytosol | - | WP_074016967.1 and WP_074017117.1 | -
Nicotinate-nucleotide adenylyltransferase | ATP + H+ + Nicotinate D-ribonucleotide <-> Deamino-NAD+ + Diphosphate | cytosol | 2.7.7.18 | WP_074016836.1 | -
Nucleoside-triphosphatase (ITP) | H2O + ITP -> H+ + IDP + Phosphate | cytosol | 3.6.1.5 | WP_074017004.1 | -
Nucleoside-triphosphatase (GTP) | GTP + H2O -> GDP + H+ + Phosphate | cytosol | 3.6.5.6 | WP_074017004.1 | -
Ribonucleoside-diphosphate reductase (ADP) | ADP + Reduced thioredoxin -> DADP + H2O + Oxidized thioredoxin | cytosol | 1.17.4.1 | WP_074015882.1 or (WP_074016088.1 and WP_074016212.1) | -
Ribonucleoside-diphosphate reductase (GDP) | GDP + Reduced thioredoxin -> DGDP + H2O + Oxidized thioredoxin | cytosol | 1.17.4.1 | WP_074015882.1 or (WP_074016088.1 and WP_074016212.1) | -
Ribonucleoside-diphosphate reductase (UDP) | Reduced thioredoxin + UDP -> DUDP + H2O + Oxidized thioredoxin | cytosol | 1.17.4.1 | WP_074015882.1 or (WP_074016088.1 and WP_074016212.1) | -
Ribonucleoside triphosphate reductase  ATP | ATP + Reduced thioredoxin -> DATP + H2O + Oxidized thioredoxin | cytosol | 1.17.4.2 | WP_074017117.1 | -
Ribonucleoside-triphosphate reductase (ATP) (flavodoxin) | ATP + Flavodoxin (reduced) - obsolete -> DATP + H2O + Flavodoxin (oxidized) - obsolete | cytosol | - | WP_074016967.1 and WP_074017117.1 | -
Ribonucleoside-triphosphate reductase (ATP) (flavodoxin) | ATP + 2 Flavodoxin reduced + 2 H+ -> DATP + 2 Flavodoxin semi oxidized + H2O | cytosol | - | WP_074016967.1 and WP_074017117.1 | -
Ribonucleoside triphosphate reductase  GTP | GTP + Reduced thioredoxin -> DGTP + H2O + Oxidized thioredoxin | cytosol | 1.17.4.2 | WP_074017117.1 | -
Ribonucleoside-triphosphate reductase (GTP) (flavodoxin) | GTP + Flavodoxin (reduced) - obsolete -> DGTP + H2O + Flavodoxin (oxidized) - obsolete | cytosol | - | WP_074016967.1 and WP_074017117.1 | -
Ribonucleoside-triphosphate reductase (GTP) (flavodoxin) | 2 Flavodoxin reduced + GTP + 2 H+ -> DGTP + 2 Flavodoxin semi oxidized + H2O | cytosol | - | WP_074016967.1 and WP_074017117.1 | -
Uracil phosphoribosyltransferase | 5-Phospho-alpha-D-ribose 1-diphosphate + Uracil -> Diphosphate + UMP | cytosol | 2.4.2.9 | WP_074016320.1 or WP_074016960.1 | -
UMP kinase | ATP + UMP <-> ADP + UDP | cytosol | 2.7.4.4 | WP_074016230.1 or WP_074016651.1 | -

Genes: WP_074017304.1, WP_074015860.1, WP_074016537.1, WP_074016800.1, WP_074015797.1, WP_074016363.1, WP_074016651.1, WP_074016334.1, WP_074016290.1, WP_074016120.1, WP_074016819.1, WP_074017069.1, WP_074016836.1, WP_074017004.1, WP_074017239.1, WP_074015905.1, WP_074015882.1, WP_074016088.1, WP_074016212.1, WP_074017117.1, WP_074016967.1, WP_074016337.1, WP_074016230.1, WP_074016320.1, WP_074016960.1

Subsystem: Nucleotide Salvage Pathway